# 2-Oxocarboxylic acid metabolism - Sporanaerobacter sp. UW_FK_SPOR1_1
KEGG pathway spok01210
Organism: Sporanaerobacter sp. UW_FK_SPOR1_1 (Prokaryotes > Bacteria > other Bacillota > Sporanaerobacter)
Genes are placed on KEGG's reference pathway by orthology. The organism may not use every step.
Only part of this genome's gene assignments is listed here.
Class: Pathway map

[Reactions]
L-Aspartate => 4-Phospho-L-aspartate. ATP + L-Aspartate <=> ADP + 4-Phospho-L-aspartate (R00480, EC 2.7.2.4). Catalysed by aspartate kinase: dapG (ACFWUA_10545).
2-Oxoadipate <=> L-2-Aminoadipate. L-2-Aminoadipate + 2-Oxoglutarate <=> 2-Oxoadipate + L-Glutamate (R01939, EC 2.6.1.39). Catalysed by 2-aminoadipate transaminase: ACFWUA_04695.
Pyruvate => Acetyl-CoA. 2 Reduced ferredoxin + Acetyl-CoA + CO2 + 2 H+ <=> 2 Oxidized ferredoxin + Pyruvate + CoA (R01196, EC 1.2.7.1). Catalysed by pyruvate-ferredoxin/flavodoxin oxidoreductase: nifJ (ACFWUA_00515), nifJ (ACFWUA_01660).
Pyruvate => Acetyl-CoA. Pyruvate + CoA + Oxidized flavodoxin <=> Acetyl-CoA + CO2 + Reduced flavodoxin (R10866, EC 1.2.8.1). Catalysed by pyruvate-ferredoxin/flavodoxin oxidoreductase: nifJ.
L-Alanine <=> Pyruvate. L-Alanine + Glyoxylate <=> Pyruvate + Glycine (R00369, EC 2.6.1.-). Catalysed by 2-aminoadipate transaminase: ACFWUA_04695.

[Modules complete in this genome]
Pyruvate oxidation, pyruvate => acetyl-CoA (M00307)
